One subsystem of Path2Models BMID000000142438, a genome-scale metabolic model of Streptococcus intermedius (strain JTH08): 4 reactions and 4 genes.
The model assigns no subsystems; reactions are grouped by the KEGG pathway of their KEGG reaction, so a group may be only a fragment of its pathway. Arrows are two-way because the pipeline did not curate directions.

- D-xylulose 5-phosphate(2-) ⇌ D-ribulose 5-phosphate(2-) in the intracellular. D-Ribulose-5-phosphate 3-epimerase (EC 5.1.3.1), encoded by SCIM_0146.
- H(+) + 3-dehydro-L-gulonate 6-phosphate ⇌ L-xylulose 5-phosphate(2-) + CO(2) in the intracellular. 3-dehydro-L-gulonate-6-phosphate carboxy-lyase (EC 4.1.1.85), encoded by SCIM_1483.
- L-xylulose 5-phosphate(2-) ⇌ L-ribulose 5-phosphate(2-) in the intracellular. L-ribulose-5-phosphate 3-epimerase (EC 5.-.-.-, 5.1.3.1, 5.1.3.22), encoded by SCIM_1482.
- H(+) + diphosphate(3-) + UDP-D-glucose(2-) ⇌ H(+) + UTP (3-) + alpha-D-glucose 1-phosphate(2-) in the intracellular. UTP:alpha-D-glucose-1-phosphate uridylyltransferase (EC 2.7.7.9), encoded by SCIM_1522.

Subsystem: Pentose and glucuronate interconversions